Transport, Outer Membrane Porin in Prevotella bergensis DSM 17361
Subsystem of EMBL GEMs Prevotella bergensis DSM 17361, a genome-scale metabolic model of Prevotella bergensis DSM 17361. It holds 70 reactions and 3 genes.
The model file names no subsystems; reactions are grouped by the subsystem or pathway that their identifiers have in BiGG, VMH, KEGG or MetaCyc, so a group may be only a fragment of its pathway.

- 2',3'-Cyclic AMP [extracellular space] <-> 2',3'-Cyclic AMP [periplasm]. 23cAMP transport via diffusion (extracellular to periplasm), no gene assigned.
- 2',3'-Cyclic CMP [extracellular space] <-> 2',3'-Cyclic CMP [periplasm]. 23cCMP transport via diffusion (extracellular to periplasm), no gene assigned.
- 2',3'-Cyclic GMP [extracellular space] <-> 2',3'-Cyclic GMP [periplasm]. 23cGMP transport via diffusion (extracellular to periplasm), no gene assigned.
- 2',3'-Cyclic UMP [extracellular space] <-> 2',3'-Cyclic UMP [periplasm]. 23cUMP transport via diffusion (extracellular to periplasm), no gene assigned.
- L-alanine-D-glutamate-meso-2,6-diaminoheptanedioate [extracellular space] <-> L-alanine-D-glutamate-meso-2,6-diaminoheptanedioate [periplasm]. LalaDgluMdap (tripeptide) transport via diffusion (extracellular to periplasm), no gene assigned.
- Acetate [extracellular space] <-> Acetate [periplasm]. Acetate transport via diffusion (extracellular to periplasm), encoded by WP_007174910.1.
- Adenine [extracellular space] <-> Adenine [periplasm]. Adenine transport via diffusion (extracellular to periplasm), no gene assigned.
- D-Alanyl-D-alanine [extracellular space] <-> D-Alanyl-D-alanine [periplasm]. D-alanyl-D-alanine (DalaDala) transport via diffusion (extracellular to periplasm), no gene assigned.
- N-Acetyl-D-glucosamine(anhydrous)N-Acetylmuramic acid [extracellular space] <-> N-Acetyl-D-glucosamine(anhydrous)N-Acetylmuramic acid [periplasm]. GlcNAc-anhMurNAc transport via diffusion (extracellular to periplasm), no gene assigned.
- L-Asparagine [extracellular space] <-> L-Asparagine [periplasm]. L-asparagine transport via diffusion (extracellular to periplasm), no gene assigned.
- Arsenite [extracellular space] <-> Arsenite [periplasm]. Arsenite transport via diffusion (extracellular to periplasm), no gene assigned.
- Butyrate (n-C4:0) [extracellular space] <-> Butyrate (n-C4:0) [periplasm]. Butyrate transport via diffusion (extracellular to periplasm), encoded by WP_007174910.1.
- Calcium [extracellular space] <-> Calcium [periplasm]. Calcium (Ca+2) transport via diffusion (extracellular to periplasm) (EC 3.6.3.8), encoded by WP_007174910.1.
- Cadmium [extracellular space] <-> Cadmium [periplasm]. Cadmium (Cd+2) transport via diffusion (extracellular to periplasm), encoded by WP_007174910.1.
- Choline [extracellular space] <-> Choline [periplasm]. Choline transport via diffusion (extracellular to periplasm), no gene assigned.
- Chloride [extracellular space] <-> Chloride [periplasm]. Chloride (Cl-1) transport via diffusion (extracellular to periplasm), encoded by WP_007174910.1.
- CO2 [extracellular space] <-> CO2 [periplasm]. CO2 transport via diffusion (extracellular to periplasm), encoded by WP_007174910.1.
- Co2+ [extracellular space] <-> Co2+ [periplasm]. Cobalt (Co+2) transport via diffusion (extracellular to periplasm), encoded by WP_007174910.1.
- Cu2+ [extracellular space] <-> Cu2+ [periplasm]. Copper (Cu+2) transport via diffusion (extracellular to periplasm), encoded by WP_007174910.1.
- Decanoate (n-C10:0) [extracellular space] <-> Decanoate (n-C10:0) [periplasm]. Decanoate transport via diffusion (extracellular to periplasm), no gene assigned.
- Deoxyguanosine [extracellular space] <-> Deoxyguanosine [periplasm]. Deoxyguanosine transport via diffusion (extracellular to periplasm), no gene assigned.
- Deoxyinosine [extracellular space] <-> Deoxyinosine [periplasm]. Deoxyinosine transport via diffusion (extracellular to periplasm), no gene assigned.
- Ethanol [extracellular space] <-> Ethanol [periplasm]. Ethanol transport via diffusion (extracellular to periplasm), encoded by WP_007174910.1.
- Fe2+ [extracellular space] <-> Fe2+ [periplasm]. Iron (II) transport via diffusion (extracellular to periplasm), encoded by WP_007174910.1.
- Fe3+ [extracellular space] <-> Fe3+ [periplasm]. Iron (III) transport via diffusion (extracellular to periplasm), encoded by WP_007174910.1.
- Formate [extracellular space] <-> Formate [periplasm]. Formate transport via diffusion (extracellular to periplasm), encoded by WP_007174910.1.
- D-Fructuronate [extracellular space] <-> D-Fructuronate [periplasm]. D-fructuronate transport via diffusion (extracellular), no gene assigned.
- L-Fucose [extracellular space] <-> L-Fucose [periplasm]. L-fucose transport via diffusion (extracellular to periplasm), no gene assigned.
- Sn-Glycero-3-phosphoethanolamine [extracellular space] <-> Sn-Glycero-3-phosphoethanolamine [periplasm]. Glycero-3-phosphoethanolamine transport via diffusion (extracellular to periplasm), no gene assigned.
- D-Galactose [extracellular space] <-> D-Galactose [periplasm]. D-galactose transport via diffusion (extracellular to periplasm), no gene assigned.
- D-Galacturonate [extracellular space] <-> D-Galacturonate [periplasm]. D-galacturonate transport via diffusion (extracellular to periplasm), encoded by WP_007174910.1.
- D-Glucose [extracellular space] <-> D-Glucose [periplasm]. Glucose transport via diffusion (extracellular to periplasm), no gene assigned.
- D-Glucuronate [extracellular space] <-> D-Glucuronate [periplasm]. D-glucuronat transport via diffusion (extracellular to periplasm), encoded by WP_007174910.1.
- L-Glutamine [extracellular space] <-> L-Glutamine [periplasm]. L-glutamine transport via diffusion (extracellular to periplasm), no gene assigned.
- Glycerol [extracellular space] <-> Glycerol [periplasm]. Glycerol transport via diffusion (extracellular to periplasm), encoded by WP_007174910.1.
- H2O [extracellular space] <-> H2O [periplasm]. H2O transport via diffusion (extracellular to periplasm), encoded by WP_007174910.1 or WP_044123269.1 (can also be spontaneous).
- H2 [extracellular space] <-> H2 [periplasm]. Hydrogen transport via diffusion (extracellular to periplasm), encoded by WP_007174910.1.
- H+ [extracellular space] <-> H+ [periplasm]. Proton transport via diffusion (extracellular to periplasm), encoded by WP_007174910.1.
- Hypoxanthine [extracellular space] <-> Hypoxanthine [periplasm]. Hypoxanthine transport via diffusion (extracellular to periplasm), encoded by WP_007174910.1.
- L-Isoleucine [extracellular space] <-> L-Isoleucine [periplasm]. L-isoleucine transport via diffusion (extracellular to periplasm), encoded by WP_007174910.1.
- Indole [extracellular space] <-> Indole [periplasm]. Indole transport via diffusion (extracellular to periplasm), no gene assigned.
- Myo-Inositol [extracellular space] <-> Myo-Inositol [periplasm]. Inositol transport via diffusion (extracellular to periplasm), no gene assigned.
- Potassium [extracellular space] <-> Potassium [periplasm]. Potassium transport via diffusion (extracellular to periplasm), encoded by WP_007174910.1.
- L-alanine-L-glutamate [extracellular space] <-> L-alanine-L-glutamate [periplasm]. L-alanyl-L-glutamate transport via diffusion (extracellular to periplasm), no gene assigned.
- L-Leucine [extracellular space] <-> L-Leucine [periplasm]. L-leucine transport via diffusion (extracellular to periplasm), encoded by WP_007174910.1.
- L-Lyxose [extracellular space] <-> L-Lyxose [periplasm]. L-Lyxose transport via diffusion (extracellular to periplasm), no gene assigned.
- Methanol [extracellular space] <-> Methanol [periplasm]. Methanol transport via diffusion (extracellular to periplasm), encoded by WP_007174910.1.
- Magnesium [extracellular space] <-> Magnesium [periplasm]. Magnesium (Mg+2) transport via diffusion (extracellular to periplasm), encoded by WP_007174910.1.
- Mn2+ [extracellular space] <-> Mn2+ [periplasm]. Manganese (Mn+2) transport via diffusion (extracellular to periplasm), encoded by WP_007174910.1.
- Sodium [extracellular space] <-> Sodium [periplasm]. Sodium transport via diffusion (extracellular to periplasm), encoded by WP_007174910.1.
- Ammonium [extracellular space] <-> Ammonium [periplasm]. Ammonia transport via diffusion (extracellular to periplasm), encoded by WP_007174910.1 (can also be spontaneous).
- Nickel [extracellular space] <-> Nickel [periplasm]. Nickel transport via diffusion (extracellular to periplasm), encoded by WP_007174910.1.
- Nitrite [extracellular space] <-> Nitrite [periplasm]. Nitrite transport via diffusion (extracellular to periplasm), encoded by WP_007174910.1.
- Nitrate [extracellular space] <-> Nitrate [periplasm]. Nitrate transport via diffusion (extracellular to periplasm), encoded by WP_007174910.1.
- O2 [extracellular space] <-> O2 [periplasm]. Oxygen transport via diffusion (extracellular to periplasm), no gene assigned.
- Octanoate (n-C8:0) [extracellular space] <-> Octanoate (n-C8:0) [periplasm]. Octanoate transport via diffusion (extracellular to periplasm), no gene assigned.
- Phosphate [extracellular space] <-> Phosphate [periplasm]. Phosphate transport via diffusion (extracellular to periplasm), encoded by WP_007174910.1.
- Propionate (n-C3:0) [extracellular space] <-> Propionate (n-C3:0) [periplasm]. Propionate transport via diffusion, encoded by WP_007174910.1.
- L-Prolinylglycine [extracellular space] <-> L-Prolinylglycine [periplasm]. L-Prolinylglycine transport via diffusion (extracellular to periplasm), no gene assigned.
- Pyruvate [extracellular space] <-> Pyruvate [periplasm]. Pyruvate transport via diffusion (extracellular to periplasm), encoded by WP_007174910.1.
- D-Ribose [extracellular space] <-> D-Ribose [periplasm]. Ribose transport via diffusion (extracellular to periplasm), no gene assigned.
- Sulfate [extracellular space] <-> Sulfate [periplasm]. Sulfate transport via diffusion (extracellular to periplasm), encoded by WP_007174910.1.
- Succinate [extracellular space] <-> Succinate [periplasm]. Succinate transport via diffusion (extracellular to periplasm), no gene assigned.
- D-tartrate [extracellular space] <-> D-tartrate [periplasm]. D-tartrate transport via diffusion (extracellular to periplasm), no gene assigned.
- Thymidine [extracellular space] <-> Thymidine [periplasm]. Thymidine transport via diffusion (extracellular to periplasm), no gene assigned.
- Urea [extracellular space] <-> Urea [periplasm]. Urea transport via diffusion (extracellular to periplasm), encoded by WP_007175293.1.
- L-Valine [extracellular space] <-> L-Valine [periplasm]. L-valine transport via diffusion (extracellular to periplasm), encoded by WP_007174910.1.
- Xanthosine [extracellular space] <-> Xanthosine [periplasm]. Xanthosine transport via diffusion (extracellular to periplasm), no gene assigned.
- D-Xylose [extracellular space] <-> D-Xylose [periplasm]. D-xylose transport via diffusion (extracellular to periplasm), no gene assigned.
- Zinc [extracellular space] <-> Zinc [periplasm]. Zinc (Zn+2) transport via diffusion (extracellular to periplasm), encoded by WP_007174910.1.